Path2Models BMID000000142837: Glyoxylate and dicarboxylate metabolism
Organism: Chlamydia trachomatis L2b/Ams4
8 reactions and 5 genes.
The model assigns no subsystems; reactions are grouped by the KEGG pathway of their KEGG reaction, so a group may be only a fragment of its pathway. Arrows are two-way because the pipeline did not curate directions.

- H2O + cis-aconitate(3-) ⇌ citrate in the intracellular. citrate hydro-lyase (cis-aconitate-forming) (EC 4.2.1.3, 4.2.1.4), no gene assigned.
- H2O + acetyl-CoA(4-) + oxaloacetate ⇌ H(+) + CoA + citrate in the intracellular. acetyl-CoA:oxaloacetate C-acetyltransferase (thioester-hydrolysing) (EC 2.3.3.1, 2.3.3.3, 4.1.3.7), no gene assigned.
- H2O + 10-formyltetrahydrofolate(2-) ⇌ H(+) + formate + (6S)-5,6,7,8-tetrahydrofolate in the intracellular. 10-Formyltetrahydrofolate amidohydrolase (EC 3.5.1.10), no gene assigned.
- (6R)-5,10-methylenetetrahydrofolate + H2O + glycine ⇌ L-serine + (6S)-5,6,7,8-tetrahydrofolate in the intracellular. 5,10-Methylenetetrahydrofolate:glycine hydroxymethyltransferase (EC 2.1.2.1), encoded by L2BAMS4_00451 or MetaCyc_GJU4_458_MONOMER.
- L-serine + glyoxylate ⇌ glycine + 3-hydroxypyruvate in the intracellular. L-Serine:glyoxylate aminotransferase (EC 2.6.1.45), encoded by L2BAMS4_00451.
- glycine + (6S)-5,6,7,8-tetrahydrofolate + NAD(+) ⇌ NADH(2-) + CO(2) + NH4(+) + (6R)-5,10-methylenetetrahydrofolate in the intracellular. glycine synthase (EC 1.4.4.2, 1.8.1.4, 2.1.2.10), encoded by L2BAMS4_00288 or MetaCyc_GJU4_588_MONOMER.
- H(+) + NADH(2-) + oxaloacetate ⇌ NAD(+) + (S)-malate in the intracellular. (S)-malate:NAD+ oxidoreductase (EC 1.1.1.299, 1.1.1.37, 1.1.1.38), encoded by L2BAMS4_00390.
- 2 H2O + dioxygen ⇌ 2 hydrogen peroxide in the intracellular. hydrogen-peroxide:hydrogen-peroxide oxidoreductase (EC 1.11.1.21, 1.11.1.6), no gene assigned.